DF (cumbof/muODE): glycine cleavage
Organism: an organism or community that the file does not name
10 reactions and 4 genes.

1. pyruvate:NAD+ 2-oxidoreductase (CoA-acetylating) (rxn00154_c0), EC 1.8.1.4
   Pyruvate + NAD + CoA => CO2 + NADH + Acetyl-CoA  (cytosol)
   Genes: CP102279_1_29
   KEGG R00209; MetaNetX MNXR102425

2. glycine synthase (rxn00908_c0), EC 1.4.4.2
   NAD + Glycine + Tetrahydrofolate => CO2 + NH3 + NADH + 5-10-Methylenetetrahydrofolate  (cytosol)
   Genes: CP102279_1_2182 or CP102279_1_26
   KEGG R01221; MetaNetX MNXR100330

3. Dihydrolipoamide:NAD+ oxidoreductase (rxn01241_c0), EC 1.8.1.4
   NAD + Dihydrolipoamide <=> H+ + NADH + Lipoamide  (cytosol)
   Genes: CP102279_1_29
   KEGG R01698; MetaNetX MNXR100066

4. 2-oxoadipate dehydrogenase complex (rxn01418_c0), EC 1.8.1.4
   H+ + NAD + CoA + 2-Oxoadipate => CO2 + NADH + Glutaryl-CoA  (cytosol)
   Genes: CP102279_1_29
   KEGG R01933; MetaNetX MNXR94818

5. S-Aminomethyldihydrolipoylprotein:(6S)-tetrahydrofolate aminomethyltransferase (ammonia-forming) (rxn01652_c0), EC 2.1.2.10
   H2O + 5-10-Methenyltetrahydrofolate <=> H+ + 5-Formyltetrahydrofolate  (cytosol)
   Genes: CP102279_1_24
   KEGG R02300; MetaNetX MNXR99614

6. 2-Oxoglutarate dehydrogenase complex (rxn08094_c0), EC 1.8.1.4
   NAD + 2-Oxoglutarate + CoA => CO2 + NADH + Succinyl-CoA  (cytosol)
   Genes: CP102279_1_29
   KEGG R08549; MetaNetX MNXR95655

7. enzyme N6-(dihydrolipoyl)lysine:NAD+ oxidoreductase (rxn15694_c0), EC 1.8.1.4
   NAD + Dihydrolipoamide-E <=> H+ + NADH + Enzyme N6-(lipoyl)lysine  (cytosol)
   Genes: CP102279_1_29

8. glycine:lipoylprotein oxidoreductase (decarboxylating and acceptor-aminomethylating) (rxn06377_c0), EC 1.4.4.2
   H+ + Glycine + Lipoylprotein <=> CO2 + S-Aminomethyldihydrolipoylprotein  (cytosol)
   Genes: CP102279_1_2182 or CP102279_1_26
   KEGG R03425; MetaNetX MNXR100067

9. S-aminomethyldihydrolipoylprotein:(6S)-tetrahydrofolate aminomethyltransferase (ammonia-forming) (rxn06600_c0), EC 2.1.2.10
   Tetrahydrofolate + S-Aminomethyldihydrolipoylprotein => NH3 + 5-10-Methylenetetrahydrofolate + Dihydrolipolprotein  (cytosol)
   Genes: CP102279_1_24
   KEGG R04125; MetaNetX MNXR100068

10. dihydrolipoylprotein:NAD+ oxidoreductase (rxn06493_c0), EC 1.8.1.4
   NAD + Dihydrolipolprotein <=> H+ + NADH + Lipoylprotein  (cytosol)
   Genes: CP102279_1_29
   KEGG R03815; MetaNetX MNXR100069